Biosynthesis of secondary metabolites - Syntrophobacter fumaroxidans (part 2 of 2)
KEGG pathway sfu01110
Organism: Syntrophobacter fumaroxidans (Prokaryotes > Bacteria > Thermodesulfobacteriota > Syntrophobacter)
Projected from a reference pathway through KEGG orthologs, so not all of it need apply to this organism.

## Further reactions
  trans,trans-Farnesyl diphosphate <=> di-trans,poly-cis-Undecaprenyl diphosphate. trans,trans-Farnesyl diphosphate + 8 Isopentenyl diphosphate <=> di-trans,poly-cis-Undecaprenyl diphosphate + 8 Diphosphate (R06447, EC 2.5.1.31). Catalysed by undecaprenyl diphosphate synthase: Sfum_1782.
  trans,trans-Farnesyl diphosphate <=> all-trans-Octaprenyl diphosphate. trans,trans-Farnesyl diphosphate + 5 Isopentenyl diphosphate <=> all-trans-Octaprenyl diphosphate + 5 Diphosphate (R09248, EC 2.5.1.90). Catalysed by octaprenyl-diphosphate synthase: Sfum_1586.
  S-Farnesyl protein <=> Protein C-terminal S-farnesyl-L-cysteine. S-Farnesyl protein + H2O <=> Protein C-terminal S-farnesyl-L-cysteine + Peptide (R09845, EC 3.4.24.84). Catalysed by STE24 endopeptidase: Sfum_1388.
  Acyl-carrier protein + Malonyl-CoA <=> Malonyl-[acyl-carrier protein]. Malonyl-CoA + Acyl-carrier protein <=> CoA + Malonyl-[acyl-carrier protein] (R01626, EC 2.3.1.39). Catalysed by [acyl-carrier-protein] S-malonyltransferase: Sfum_3285.
  Acetate <=> Acetyl-CoA. ATP + Acetate + CoA <=> AMP + Diphosphate + Acetyl-CoA (R00235, EC 6.2.1.1). Catalysed by acetyl-CoA synthetase: Sfum_0745, Sfum_3454.
  Propanoyl-CoA + Acetyl-CoA <=> 2-Methylacetoacetyl-CoA. Propanoyl-CoA + Acetyl-CoA <=> CoA + 2-Methylacetoacetyl-CoA (R00927, EC 2.3.1.16). Catalysed by acetyl-CoA acyltransferase: Sfum_1403.
  Malonyl-CoA <=> Dodecanoyl-[acyl-carrier protein]. Malonyl-CoA + Acetyl-CoA <=> Dodecanoyl-[acyl-carrier protein] (R11671). Catalysed by 3-oxoacyl-[acyl-carrier protein] reductase: Sfum_0112, Sfum_1374, Sfum_3717; [acyl-carrier-protein] S-malonyltransferase: Sfum_3285.
  L-Aspartate <=> Oxaloacetate. L-Aspartate + 2-Oxoglutarate <=> Oxaloacetate + L-Glutamate (R00355, EC 2.6.1.1). Catalysed by aspartate aminotransferase: Sfum_1665; aspartate aminotransferase: Sfum_1171.
  Pyruvate <=> Phosphoenolpyruvate. ATP + Pyruvate + H2O <=> AMP + Phosphoenolpyruvate + Orthophosphate (R00199, EC 2.7.9.2). Catalysed by pyruvate, water dikinase: Sfum_0630, Sfum_0634, Sfum_0649, Sfum_2666, Sfum_3264.
  Pyruvate <=> Phosphoenolpyruvate. ATP + Pyruvate <=> ADP + Phosphoenolpyruvate (R00200, EC 2.7.1.40). Catalysed by pyruvate kinase: Sfum_1475, Sfum_2959.
  Pyruvate <=> Acetyl-CoA. Pyruvate + CoA + NAD+ <=> Acetyl-CoA + CO2 + NADH + H+ (R00209, EC 1.2.1.104). Catalysed by pyruvate dehydrogenase E1 component subunit alpha: Sfum_2648; pyruvate dehydrogenase E1 component subunit beta: Sfum_2647; dihydrolipoyl dehydrogenase: Sfum_2645, Sfum_3549; pyruvate dehydrogenase E2 component (dihydrolipoyllysine-residue acetyltransferase): Sfum_2646.
  Pyruvate <=> Acetyl-CoA. 2 Reduced ferredoxin + Acetyl-CoA + CO2 + 2 H+ <=> 2 Oxidized ferredoxin + Pyruvate + CoA (R01196, EC 1.2.7.1, 1.2.7.11). Catalysed by pyruvate ferredoxin oxidoreductase alpha subunit: Sfum_0115, Sfum_2794; pyruvate ferredoxin oxidoreductase beta subunit: Sfum_0114, Sfum_2795; pyruvate ferredoxin oxidoreductase delta subunit: Sfum_0544, Sfum_2793; pyruvate ferredoxin oxidoreductase gamma subunit: Sfum_0543, Sfum_2792; 2-oxoglutarate/2-oxoacid ferredoxin oxidoreductase subunit alpha: Sfum_0017, Sfum_0301, Sfum_1166, Sfum_3138; 2-oxoglutarate/2-oxoacid ferredoxin oxidoreductase subunit beta: Sfum_0016, Sfum_0300, Sfum_1167, Sfum_3139.
  Oxaloacetate <=> Phosphoenolpyruvate. GTP + Oxaloacetate <=> GDP + Phosphoenolpyruvate + CO2 (R00431, EC 4.1.1.32). Catalysed by phosphoenolpyruvate carboxykinase (GTP): Sfum_0901.
  Oxaloacetate <=> Phosphoenolpyruvate. ITP + Oxaloacetate <=> IDP + Phosphoenolpyruvate + CO2 (R00726, EC 4.1.1.32). Catalysed by phosphoenolpyruvate carboxykinase (GTP): Sfum_0901.
  4-Coumarate <=> 4-Hydroxystyrene. 4-Coumarate <=> 4-Hydroxystyrene + CO2 (R02952, EC 4.1.1.102). Catalysed by flavin prenyltransferase: Sfum_3084.
  L-Tyrosine <=> 3-(4-Hydroxyphenyl)pyruvate. L-Tyrosine + 2-Oxoglutarate <=> 3-(4-Hydroxyphenyl)pyruvate + L-Glutamate (R00734, EC 2.6.1.1, 2.6.1.9). Catalysed by aspartate aminotransferase: Sfum_1665; histidinol-phosphate aminotransferase: Sfum_2015, Sfum_2116; aspartate aminotransferase: Sfum_1171.
  Dimethylallyl diphosphate <=> tRNA containing 6-isopentenyladenosine. Dimethylallyl diphosphate + tRNA adenine <=> Diphosphate + tRNA containing 6-isopentenyladenosine (R01122, EC 2.5.1.75). Catalysed by tRNA dimethylallyltransferase: Sfum_1920.
  Chorismate <=> 3-[(1-Carboxyvinyl)oxy]benzoate. Chorismate <=> 3-[(1-Carboxyvinyl)oxy]benzoate + H2O (R10666, EC 4.2.1.151). Catalysed by chorismate dehydratase: Sfum_3086.
  3-[(1-Carboxyvinyl)oxy]benzoate <=> 6-Amino-6-deoxyfutalosine. S-Adenosyl-L-methionine + 3-[(1-Carboxyvinyl)oxy]benzoate + H2O <=> 6-Amino-6-deoxyfutalosine + L-Methionine + HCO3- (R10667, EC 2.5.1.120). Catalysed by aminodeoxyfutalosine synthase: Sfum_3089.
  Dehypoxanthine futalosine <=> Cyclic dehypoxanthine futalosine. Dehypoxanthine futalosine + S-Adenosyl-L-methionine <=> Cyclic dehypoxanthine futalosine + 5'-Deoxyadenosine + L-Methionine (R08588, EC 1.21.98.1). Catalysed by cyclic dehypoxanthinyl futalosine synthase: Sfum_3088.
  Cyclic dehypoxanthine futalosine <=> 1,4-Dihydroxy-6-naphthoate. Cyclic dehypoxanthine futalosine <=> 1,4-Dihydroxy-6-naphthoate + Glycerone (R08589, EC 4.1.99.29). Catalysed by 5,8-dihydroxy-2-naphthoate synthase: Sfum_1815.
  Menaquinone <=> Menaquinol. Menaquinone + H+ + NADH <=> Menaquinol + NAD+ (R02964, EC 1.6.5.2). Catalysed by NAD(P)H dehydrogenase (quinone): Sfum_2320; NAD(P)H dehydrogenase (quinone): Sfum_3387.
  6-Amino-6-deoxyfutalosine <=> Futalosine. 6-Amino-6-deoxyfutalosine + H2O <=> Futalosine + Ammonia (R10695, EC 3.5.4.40). Catalysed by aminodeoxyfutalosine deaminase: Sfum_3087.
  Futalosine <=> Dehypoxanthine futalosine. Futalosine + H2O <=> Dehypoxanthine futalosine + Hypoxanthine (R08587, EC 3.2.2.26). Catalysed by futalosine hydrolase: Sfum_1814.
  Phylloquinol <=> Phylloquinone. Phylloquinone + NADH + H+ <=> Phylloquinol + NAD+ (R03816, EC 1.6.5.2). Catalysed by NAD(P)H dehydrogenase (quinone): Sfum_2320; NAD(P)H dehydrogenase (quinone): Sfum_3387.
  (S)-2-Acetolactate <=> (R)-Acetoin. (S)-2-Acetolactate <=> (R)-Acetoin + CO2 (R02948, EC 4.1.1.5). Catalysed by acetolactate decarboxylase: Sfum_3912.
  L-Valine <=> 3-Methyl-2-oxobutanoic acid. L-Valine + Pyruvate <=> 3-Methyl-2-oxobutanoic acid + L-Alanine (R01215, EC 2.6.1.66). Catalysed by alanine-synthesizing transaminase: Sfum_3570.
  2-Oxoglutarate <=> Succinyl-CoA. 2 Reduced ferredoxin + Succinyl-CoA + CO2 + 2 H+ <=> 2 Oxidized ferredoxin + 2-Oxoglutarate + CoA (R01197, EC 1.2.7.11, 1.2.7.3). Catalysed by 2-oxoglutarate/2-oxoacid ferredoxin oxidoreductase subunit alpha: Sfum_0017, Sfum_0301, Sfum_1166, Sfum_3138; 2-oxoglutarate/2-oxoacid ferredoxin oxidoreductase subunit beta: Sfum_0016, Sfum_0300, Sfum_1167, Sfum_3139; 2-oxoglutarate ferredoxin oxidoreductase subunit delta: Sfum_0018, Sfum_0302, Sfum_1165, Sfum_3137; 2-oxoglutarate ferredoxin oxidoreductase subunit gamma: Sfum_0015, Sfum_0299, Sfum_1168, Sfum_3140.
  2-Oxoglutarate <=> Succinyl-CoA. 2-Oxoglutarate + CoA + NAD+ <=> Succinyl-CoA + CO2 + NADH + H+ (R08549, EC 1.2.1.105). Catalysed by 2-oxoglutarate dehydrogenase E1 component: Sfum_3547; dihydrolipoyl dehydrogenase: Sfum_2645, Sfum_3549; 2-oxoglutarate dehydrogenase E2 component (dihydrolipoamide succinyltransferase): Sfum_3548.
  L-Glutamate <=> 2-Oxoglutarate. 2 L-Glutamate + NADP+ <=> L-Glutamine + 2-Oxoglutarate + NADPH + H+ (R00114, EC 1.4.1.13). Catalysed by glutamate synthase (NADPH) large chain: Sfum_1724; glutamate synthase (NADPH) small chain: Sfum_2150.
  L-Glutamate <=> L-Glutamyl 5-phosphate. ATP + L-Glutamate <=> ADP + L-Glutamyl 5-phosphate (R00239, EC 2.7.2.11). Catalysed by glutamate 5-kinase: Sfum_3643.
  L-Glutamate <=> N-Acetyl-L-glutamate. Acetyl-CoA + L-Glutamate <=> CoA + N-Acetyl-L-glutamate (R00259, EC 2.3.1.1). Catalysed by amino-acid N-acetyltransferase: Sfum_1203; glutamate N-acetyltransferase / amino-acid N-acetyltransferase: Sfum_1201.
  N-Acetyl-L-glutamate <=> N-Acetyl-L-glutamate 5-phosphate. ATP + N-Acetyl-L-glutamate <=> ADP + N-Acetyl-L-glutamate 5-phosphate (R02649, EC 2.7.2.8). Catalysed by acetylglutamate kinase: Sfum_0064.
  Protoporphyrin <=> Magnesium protoporphyrin. ATP + Protoporphyrin + Magnesium cation + H2O <=> ADP + Orthophosphate + Magnesium protoporphyrin + 2 H+ (R03877, EC 6.6.1.1). Catalysed by magnesium chelatase subunit D: Sfum_0498; magnesium chelatase subunit I: Sfum_0497.
  3-Phospho-D-glycerate <=> 3-Phospho-D-glyceroyl phosphate. ATP + 3-Phospho-D-glycerate <=> ADP + 3-Phospho-D-glyceroyl phosphate (R01512, EC 2.7.2.3). Catalysed by phosphoglycerate kinase: Sfum_2060.
  3-Phospho-D-glycerate <=> 3-Phosphonooxypyruvate. 3-Phospho-D-glycerate + NAD+ <=> 3-Phosphonooxypyruvate + NADH + H+ (R01513, EC 1.1.1.95). Catalysed by D-3-phosphoglycerate dehydrogenase / 2-oxoglutarate reductase: Sfum_3136, Sfum_3649.
  L-Serine <=> Pyruvate. L-Serine <=> Pyruvate + Ammonia (R00220, EC 4.3.1.19). Catalysed by threonine dehydratase: Sfum_0736.
  O-Phospho-L-serine <=> 3-Phosphonooxypyruvate. O-Phospho-L-serine + 2-Oxoglutarate <=> 3-Phosphonooxypyruvate + L-Glutamate (R04173, EC 2.6.1.52). Catalysed by phosphoserine aminotransferase: Sfum_2083.
  2-(2'-Methylthio)ethylmalic acid <=> 3-(2'-Methylthio)ethylmalic acid (R08620, EC 4.2.1.170). Catalysed by 3-isopropylmalate/(R)-2-methylmalate dehydratase large subunit: Sfum_2987, Sfum_3029.
  2-Oxo-5-methylthiopentanoic acid <=> Homomethionine. 2-Oxo-5-methylthiopentanoic acid + L-Amino acid <=> Homomethionine + 2-Oxo acid (R08622, EC 2.6.1.-). Catalysed by branched-chain amino acid aminotransferase: Sfum_3098, Sfum_3708.
  D-Glycerate <=> 2-Phospho-D-glycerate. D-Glycerate + ATP <=> 2-Phospho-D-glycerate + ADP (R08572, EC 2.7.1.165). Catalysed by glycerate 2-kinase: Sfum_3915.
  2-Phospho-D-glycerate <=> Phosphoenolpyruvate. 2-Phospho-D-glycerate <=> Phosphoenolpyruvate + H2O (R00658, EC 4.2.1.11). Catalysed by enolase 1/2/3: Sfum_0078.
  2-Phospho-D-glycerate <=> 3-Phospho-D-glycerate (R01518, EC 5.4.2.11, 5.4.2.12). Catalysed by 2,3-bisphosphoglycerate-dependent phosphoglycerate mutase: Sfum_1477; 2,3-bisphosphoglycerate-independent phosphoglycerate mutase: Sfum_2410; 2,3-bisphosphoglycerate-independent phosphoglycerate mutase: Sfum_1217.
  Ammonia <=> Carbamoyl phosphate. ATP + Ammonia + HCO3- <=> ADP + Carbamoyl phosphate + H2O (R00150, EC 2.7.2.2). Catalysed by carbamate kinase: Sfum_0047.
  Ammonia <=> L-Glutamine. L-Glutamine + H2O <=> L-Glutamate + Ammonia (R00256, EC 3.5.1.2, 6.3.5.5). Catalysed by carbamoyl-phosphate synthase large subunit: Sfum_0008, Sfum_3911; carbamoyl-phosphate synthase small subunit: Sfum_0009; phosphoribosylformylglycinamidine synthase subunit PurQ / glutaminase: Sfum_0433.
  L-Proline <=> (S)-1-Pyrroline-5-carboxylate. L-Proline + NAD+ <=> (S)-1-Pyrroline-5-carboxylate + NADH + H+ (R01248, EC 1.5.1.2). Catalysed by pyrroline-5-carboxylate reductase: Sfum_0197.
  L-Proline <=> (S)-1-Pyrroline-5-carboxylate. L-Proline + NADP+ <=> (S)-1-Pyrroline-5-carboxylate + NADPH + H+ (R01251, EC 1.5.1.2). Catalysed by pyrroline-5-carboxylate reductase: Sfum_0197.
  L-Proline <=> (S)-1-Pyrroline-5-carboxylate. L-Proline + Quinone <=> (S)-1-Pyrroline-5-carboxylate + Hydroquinone (R01253, EC 1.5.5.2). Catalysed by RHH-type transcriptional regulator, proline utilization regulon repressor / proline dehydrogenase / delta 1-pyrroline-5-carboxylate dehydrogenase: Sfum_0833.
  Links Glycerol and Glycerone. Glycerol + NAD+ <=> Glycerone + NADH + H+ (R01034, EC 1.1.1.6). Catalysed by glycerol dehydrogenase: Sfum_0519.
  Links Triacylglycerol and 1,2-Diacyl-sn-glycerol. Triacylglycerol + H2O <=> 1,2-Diacyl-sn-glycerol + Fatty acid (R02250, EC 3.1.1.3). Catalysed by triacylglycerol lipase: Sfum_0795.
  CDP-diacylglycerol <=> Phosphatidylserine. CDP-diacylglycerol + L-Serine <=> CMP + Phosphatidylserine (R01800, EC 2.7.8.8). Catalysed by CDP-diacylglycerol---serine O-phosphatidyltransferase: Sfum_2986, Sfum_3028.
  Phosphatidylserine <=> Phosphatidylethanolamine. Phosphatidylserine <=> Phosphatidylethanolamine + CO2 (R02055, EC 4.1.1.65). Catalysed by phosphatidylserine decarboxylase: Sfum_2902, Sfum_2985, Sfum_3027.
  Phosphatidate <=> CDP-diacylglycerol. CTP + Phosphatidate <=> Diphosphate + CDP-diacylglycerol (R01799, EC 2.7.7.41). Catalysed by phosphatidate cytidylyltransferase: Sfum_1783.
  Phosphatidate <=> 1-Acyl-sn-glycerol 3-phosphate. Phosphatidate + CoA <=> 1-Acyl-sn-glycerol 3-phosphate + Acyl-CoA (R02241, EC 2.3.1.51). Catalysed by 1-acyl-sn-glycerol-3-phosphate acyltransferase: Sfum_0871, Sfum_0937, Sfum_1596.
  ADP <=> ATP. ATP + NDP <=> ADP + Nucleoside triphosphate (R00331, EC 2.7.4.6). Catalysed by nucleoside-diphosphate kinase: Sfum_0500.
  L-Glutamate 5-semialdehyde <=> L-Glutamyl 5-phosphate. L-Glutamate 5-semialdehyde + Orthophosphate + NADP+ <=> L-Glutamyl 5-phosphate + NADPH + H+ (R03313, EC 1.2.1.41). Catalysed by glutamate-5-semialdehyde dehydrogenase: Sfum_3644.
  N-Acetyl-L-glutamate 5-semialdehyde <=> N-Acetyl-L-glutamate 5-phosphate. N-Acetyl-L-glutamate 5-semialdehyde + Orthophosphate + NADP+ <=> N-Acetyl-L-glutamate 5-phosphate + NADPH + H+ (R03443, EC 1.2.1.38). Catalysed by N-acetyl-gamma-glutamyl-phosphate reductase: Sfum_1667.
  S-Adenosylmethioninamine + Putrescine <=> Spermidine. S-Adenosylmethioninamine + Putrescine <=> 5'-Methylthioadenosine + Spermidine (R01920, EC 2.5.1.16). Catalysed by spermidine synthase: Sfum_1994.
  sn-Glycerol 3-phosphate <=> Glycerone phosphate. sn-Glycerol 3-phosphate + NAD+ <=> Glycerone phosphate + NADH + H+ (R00842, EC 1.1.1.94). Catalysed by glycerol-3-phosphate dehydrogenase (NAD(P)+): Sfum_2691.
  sn-Glycerol 3-phosphate <=> Glycerone phosphate. sn-Glycerol 3-phosphate + NADP+ <=> Glycerone phosphate + NADPH + H+ (R00844, EC 1.1.1.94). Catalysed by glycerol-3-phosphate dehydrogenase (NAD(P)+): Sfum_2691.
  sn-Glycerol 3-phosphate <=> Glycerone phosphate. sn-Glycerol 3-phosphate + FAD <=> Glycerone phosphate + FADH2 (R00848, EC 1.1.5.3). Catalysed by glycerol-3-phosphate dehydrogenase: Sfum_3499; glycerol-3-phosphate dehydrogenase subunit B: Sfum_3498.
  sn-Glycerol 3-phosphate <=> 1-Acyl-sn-glycerol 3-phosphate. sn-Glycerol 3-phosphate + Acyl-CoA <=> 1-Acyl-sn-glycerol 3-phosphate + CoA (R00851, EC 2.3.1.15). Catalysed by glycerol-3-phosphate O-acyltransferase: Sfum_3097.
  D-Ribulose 5-phosphate <=> D-Xylulose 5-phosphate (R01529, EC 5.1.3.1). Catalysed by ribulose-phosphate 3-epimerase: Sfum_1951.
  2-Polyprenyl-6-methoxy-1,4-benzoquinone <=> 2-Polyprenyl-3-methyl-6-methoxy-1,4-benzoquinone. 2-Polyprenyl-6-methoxy-1,4-benzoquinone + S-Adenosyl-L-methionine <=> 2-Polyprenyl-3-methyl-6-methoxy-1,4-benzoquinone + S-Adenosyl-L-homocysteine (R08774). Catalysed by demethylmenaquinone methyltransferase / 2-methoxy-6-polyprenyl-1,4-benzoquinol methylase: Sfum_3273.
  D-Fructose 6-phosphate <=> D-Fructose 1,6-bisphosphate. ATP + D-Fructose 6-phosphate <=> ADP + D-Fructose 1,6-bisphosphate (R00756, EC 2.7.1.11). Catalysed by 6-phosphofructokinase 1: Sfum_2958; ATP-dependent phosphofructokinase / diphosphate-dependent phosphofructokinase: Sfum_3671.
  D-Fructose 1,6-bisphosphate <=> Glycerone phosphate + D-Glyceraldehyde 3-phosphate (R01068, EC 4.1.2.13). Catalysed by fructose-bisphosphate aldolase, class II: Sfum_1469, Sfum_2461; fructose-bisphosphate aldolase, class I: Sfum_3085.
  D-Glyceraldehyde 3-phosphate <=> Glycerone phosphate (R01015, EC 5.3.1.1). Catalysed by triosephosphate isomerase (TIM): Sfum_2059.
  D-Glyceraldehyde 3-phosphate <=> 3-Phospho-D-glyceroyl phosphate. D-Glyceraldehyde 3-phosphate + Orthophosphate + NAD+ <=> 3-Phospho-D-glyceroyl phosphate + NADH + H+ (R01061, EC 1.2.1.12). Catalysed by glyceraldehyde 3-phosphate dehydrogenase (phosphorylating): Sfum_1468, Sfum_2061, Sfum_2062.
  D-Glyceraldehyde 3-phosphate + D-Fructose 6-phosphate <=> D-Erythrose 4-phosphate + D-Xylulose 5-phosphate. D-Fructose 6-phosphate + D-Glyceraldehyde 3-phosphate <=> D-Erythrose 4-phosphate + D-Xylulose 5-phosphate (R01067, EC 2.2.1.1). Catalysed by transketolase: Sfum_1302.
  D-Glyceraldehyde 3-phosphate + Sedoheptulose 7-phosphate <=> D-Xylulose 5-phosphate + D-Ribose 5-phosphate. Sedoheptulose 7-phosphate + D-Glyceraldehyde 3-phosphate <=> D-Ribose 5-phosphate + D-Xylulose 5-phosphate (R01641, EC 2.2.1.1). Catalysed by transketolase: Sfum_1302.
  D-Ribose 5-phosphate <=> 5-Phospho-alpha-D-ribose 1-diphosphate. ATP + D-Ribose 5-phosphate <=> AMP + 5-Phospho-alpha-D-ribose 1-diphosphate (R01049, EC 2.7.6.1). Catalysed by ribose-phosphate pyrophosphokinase: Sfum_1208, Sfum_3652.
  D-Ribose 5-phosphate <=> D-Ribulose 5-phosphate (R01056, EC 5.3.1.6). Catalysed by ribose 5-phosphate isomerase B: Sfum_0934, Sfum_1376.
  D-Glyceraldehyde 3-phosphate + Sedoheptulose 7-phosphate <=> D-Erythrose 4-phosphate + D-Fructose 6-phosphate. Sedoheptulose 7-phosphate + D-Glyceraldehyde 3-phosphate <=> D-Erythrose 4-phosphate + D-Fructose 6-phosphate (R08575, EC 2.2.1.2). Catalysed by transaldolase: Sfum_0051.
  2-Amino-3,7-dideoxy-D-threo-hept-6-ulosonic acid <=> 3-Dehydroquinate. 2-Amino-3,7-dideoxy-D-threo-hept-6-ulosonic acid + H2O + NAD+ <=> 3-Dehydroquinate + Ammonia + NADH + H+ (R08569, EC 1.4.1.24). Catalysed by 3-dehydroquinate synthase II: Sfum_2724.
  D-Fructose 6-phosphate <=> D-Fructose 1,6-bisphosphate. Diphosphate + D-Fructose 6-phosphate <=> Orthophosphate + D-Fructose 1,6-bisphosphate (R00764, EC 2.7.1.90). Catalysed by diphosphate-dependent phosphofructokinase: Sfum_3375; ATP-dependent phosphofructokinase / diphosphate-dependent phosphofructokinase: Sfum_3671.
  2-Oxoadipate <=> Glutaryl-CoA. 2-Oxoadipate + CoA + NAD+ <=> Glutaryl-CoA + CO2 + NADH + H+ (R01933, EC 1.2.1.-). Catalysed by dihydrolipoyl dehydrogenase: Sfum_2645, Sfum_3549; 2-oxoglutarate dehydrogenase E2 component (dihydrolipoamide succinyltransferase): Sfum_3548.
  Indole <=> L-Tryptophan. L-Serine + Indole <=> L-Tryptophan + H2O (R00674, EC 4.2.1.20). Catalysed by tryptophan synthase alpha chain: Sfum_1770; tryptophan synthase beta chain: Sfum_1771; tryptophan synthase beta chain: Sfum_2404.
  S-Adenosyl-L-methionine <=> S-Adenosylmethioninamine. S-Adenosyl-L-methionine + H+ <=> S-Adenosylmethioninamine + CO2 (R00178, EC 4.1.1.50). Catalysed by S-adenosylmethionine decarboxylase: Sfum_0720.
  L-Arginine <=> Agmatine. L-Arginine <=> Agmatine + CO2 (R00566, EC 4.1.1.19). Catalysed by arginine decarboxylase: Sfum_1025.
  Agmatine <=> Putrescine. Agmatine + H2O <=> Putrescine + Urea (R01157, EC 3.5.3.11). Catalysed by agmatinase: Sfum_0721.
  Agmatine <=> N1-[(S)-3-amino-3-carboxypropyl]agmatine. N1-[(S)-3-amino-3-carboxypropyl]agmatine + NADP+ + H2O <=> Agmatine + L-Aspartate 4-semialdehyde + NADPH + H+ (R13291, EC 1.5.1.55). Catalysed by carboxyaminopropylagmatine dehydrogenase: Sfum_1922.
  N1-[(S)-3-amino-3-carboxypropyl]agmatine <=> N1-(3-Aminopropyl)agmatine. N1-[(S)-3-amino-3-carboxypropyl]agmatine <=> N1-(3-Aminopropyl)agmatine + CO2 (R13284, EC 4.1.1.127). Catalysed by carboxyaminopropylagmatine decarboxylase: Sfum_1921.
  N1-(3-Aminopropyl)agmatine <=> Spermidine. N1-(3-Aminopropyl)agmatine + H2O <=> Spermidine + Urea (R10347, EC 3.5.3.24). Catalysed by N1-aminopropylagmatine ureohydrolase: Sfum_0721.
  Isocitrate <=> Oxalosuccinate. Isocitrate + NADP+ <=> Oxalosuccinate + NADPH + H+ (R01899, EC 1.1.1.42). Catalysed by isocitrate dehydrogenase: Sfum_3896.
  Oxalosuccinate <=> 2-Oxoglutarate. Oxalosuccinate <=> 2-Oxoglutarate + CO2 (R00268, EC 1.1.1.42). Catalysed by isocitrate dehydrogenase: Sfum_3896.
  (S)-Malate <=> Fumarate. (S)-Malate <=> Fumarate + H2O (R01082, EC 4.2.1.2). Catalysed by fumarate hydratase, class I: Sfum_2336; fumarate hydratase, class II: Sfum_2102.
  D-Glucose 1-phosphate <=> alpha-D-Glucose 6-phosphate (R00959, EC 5.4.2.2). Catalysed by phosphoglucomutase: Sfum_0744; phosphomannomutase / phosphoglucomutase: Sfum_0481.
  alpha-D-Glucose 6-phosphate <=> beta-D-Glucose 6-phosphate (R02739, EC 5.3.1.9). Catalysed by glucose-6-phosphate isomerase: Sfum_1952, Sfum_3591.
  alpha-D-Glucose 6-phosphate <=> beta-D-Fructose 6-phosphate (R02740, EC 5.3.1.9). Catalysed by glucose-6-phosphate isomerase: Sfum_1952, Sfum_3591.
  alpha-D-Glucose 6-phosphate <=> D-Fructose 6-phosphate (R13199, EC 5.3.1.9). Catalysed by glucose-6-phosphate isomerase: Sfum_1952, Sfum_3591.
  D-Glucose 1-phosphate <=> D-Glucose 6-phosphate (R08639, EC 5.4.2.2). Catalysed by phosphoglucomutase: Sfum_0744; phosphomannomutase / phosphoglucomutase: Sfum_0481.
  D-Glucose 6-phosphate <=> D-Glucose. ATP + D-Glucose <=> ADP + D-Glucose 6-phosphate (R00299, EC 2.7.1.2). Catalysed by glucokinase: Sfum_1913, Sfum_1953.
  D-Glucose 6-phosphate <=> D-Fructose 6-phosphate (R00771, EC 5.3.1.9). Catalysed by glucose-6-phosphate isomerase: Sfum_1952, Sfum_3591.
  D-Glucose 6-phosphate <=> 1D-myo-Inositol 3-phosphate (R07324, EC 5.5.1.4). Catalysed by myo-inositol-1-phosphate synthase: Sfum_1734, Sfum_1982.
  1D-myo-Inositol 3-phosphate <=> myo-Inositol. 1D-myo-Inositol 3-phosphate + H2O <=> myo-Inositol + Orthophosphate (R01187, EC 3.1.3.25). Catalysed by myo-inositol-1(or 4)-monophosphatase: Sfum_1393, Sfum_2095.
  Starch <=> D-Glucose 1-phosphate. Starch + Orthophosphate <=> Amylose + D-Glucose 1-phosphate (R02111, EC 2.4.1.1). Catalysed by glycogen phosphorylase: Sfum_1198, Sfum_1470, Sfum_2957; 4-alpha-glucanotransferase: Sfum_3452.
  Succinate <=> Succinyl-CoA. ATP + Succinate + CoA <=> ADP + Orthophosphate + Succinyl-CoA (R00405, EC 6.2.1.5). Catalysed by succinyl-CoA synthetase alpha subunit: Sfum_1702; succinyl-CoA synthetase beta subunit: Sfum_1703.
  Succinate <=> Fumarate. Quinone + Succinate <=> Hydroquinone + Fumarate (R02164, EC 1.3.5.1). Catalysed by succinate dehydrogenase flavoprotein subunit: Sfum_1999; succinate dehydrogenase flavoprotein subunit: Sfum_2104; succinate dehydrogenase iron-sulfur subunit: Sfum_2103; succinate dehydrogenase iron-sulfur subunit: Sfum_1998; succinate dehydrogenase subunit C: Sfum_2000.
  L-Threonine <=> Glycine. L-Threonine <=> Glycine + Acetaldehyde (R00751, EC 4.1.2.48). Catalysed by threonine aldolase: Sfum_0699.
  L-Threonine <=> 2-Oxobutanoate. L-Threonine <=> 2-Oxobutanoate + Ammonia (R00996, EC 4.3.1.19). Catalysed by threonine dehydratase: Sfum_0736.
  Aminofructose 6-phosphate <=> Iminoerythrose 4-phosphate. Aminofructose 6-phosphate + D-Ribose 5-phosphate <=> Iminoerythrose 4-phosphate + Sedoheptulose 7-phosphate (R06590, EC 2.2.1.1). Catalysed by transketolase: Sfum_1302.
  AMP <=> ADP. ATP + AMP <=> 2 ADP (R00127, EC 2.7.4.3). Catalysed by adenylate kinase: Sfum_1576.
  IMP <=> 1-(5'-Phosphoribosyl)-5-formamido-4-imidazolecarboxamide. IMP + H2O <=> 1-(5'-Phosphoribosyl)-5-formamido-4-imidazolecarboxamide (R01127, EC 3.5.4.10). Catalysed by phosphoribosylaminoimidazolecarboxamide formyltransferase / IMP cyclohydrolase: Sfum_3083.
  IMP <=> Xanthosine 5'-phosphate. IMP + NAD+ + H2O <=> Xanthosine 5'-phosphate + NADH + H+ (R01130, EC 1.1.1.205). Catalysed by IMP dehydrogenase: Sfum_2122.
  Xanthosine 5'-phosphate <=> Xanthine. Xanthosine 5'-phosphate + Diphosphate <=> Xanthine + 5-Phospho-alpha-D-ribose 1-diphosphate (R02142, EC 2.4.2.8). Catalysed by hypoxanthine phosphoribosyltransferase: Sfum_1422.
  Xanthosine 5'-phosphate <=> Xanthosine. Xanthosine 5'-phosphate + H2O <=> Xanthosine + Orthophosphate (R02719, EC 3.1.3.5). Catalysed by 5'/3'-nucleotidase: Sfum_1169.
  Xanthosine <=> Xanthine. Xanthosine + Orthophosphate <=> Xanthine + alpha-D-Ribose 1-phosphate (R02297, EC 2.4.2.1). Catalysed by purine-nucleoside phosphorylase: Sfum_2962.
  Sulfate <=> Adenylyl sulfate. ATP + Sulfate <=> Diphosphate + Adenylyl sulfate (R00529, EC 2.7.7.4). Catalysed by sulfate adenylyltransferase: Sfum_1046.
  L-Asparagine <=> L-Aspartate. ATP + L-Aspartate + L-Glutamine + H2O <=> AMP + Diphosphate + L-Asparagine + L-Glutamate (R00578, EC 6.3.5.4). Catalysed by asparagine synthase (glutamine-hydrolysing): Sfum_0965.
  N-Acetylornithine <=> L-Ornithine. N-Acetylornithine + H2O <=> Acetate + L-Ornithine (R00669, EC 3.5.1.16). Catalysed by acetylornithine deacetylase: Sfum_0989.
  Ethanol <=> Acetaldehyde. Ethanol + NAD+ <=> Acetaldehyde + NADH + H+ (R00754, EC 1.1.1.1). Catalysed by alcohol dehydrogenase, propanol-preferring: Sfum_0829.
  5-Phosphoribosylamine <=> 5-Phospho-alpha-D-ribose 1-diphosphate. 5-Phosphoribosylamine + Diphosphate + L-Glutamate <=> L-Glutamine + 5-Phospho-alpha-D-ribose 1-diphosphate + H2O (R01072, EC 2.4.2.14). Catalysed by amidophosphoribosyltransferase: Sfum_0007, Sfum_0268, Sfum_3842.
  L-Leucine <=> 4-Methyl-2-oxopentanoate. L-Leucine + 2-Oxoglutarate <=> 4-Methyl-2-oxopentanoate + L-Glutamate (R01090, EC 2.6.1.42). Catalysed by branched-chain amino acid aminotransferase: Sfum_3098, Sfum_3708.
  beta-D-Glucose <=> beta-D-Glucose 6-phosphate. ATP + beta-D-Glucose <=> ADP + beta-D-Glucose 6-phosphate (R01600, EC 2.7.1.2). Catalysed by glucokinase: Sfum_1913, Sfum_1953.
  Apo-[acyl-carrier protein] <=> Acyl-carrier protein. CoA + Apo-[acyl-carrier protein] <=> Adenosine 3',5'-bisphosphate + Acyl-carrier protein (R01625, EC 2.7.8.7). Catalysed by holo-[acyl-carrier protein] synthase: Sfum_2167.
  alpha-D-Glucose <=> alpha-D-Glucose 6-phosphate. ATP + alpha-D-Glucose <=> ADP + alpha-D-Glucose 6-phosphate (R01786, EC 2.7.1.2). Catalysed by glucokinase: Sfum_1913, Sfum_1953.
  N-Acetylornithine <=> N-Acetyl-L-glutamate 5-semialdehyde. N-Acetylornithine + 2-Oxoglutarate <=> N-Acetyl-L-glutamate 5-semialdehyde + L-Glutamate (R02283, EC 2.6.1.11). Catalysed by acetylornithine/N-succinyldiaminopimelate aminotransferase: Sfum_0063.
  (S)-3-Hydroxybutanoyl-CoA <=> Crotonoyl-CoA. (S)-3-Hydroxybutanoyl-CoA <=> Crotonoyl-CoA + H2O (R03026, EC 4.2.1.150). Catalysed by short-chain-enoyl-CoA hydratase: Sfum_3584.
  5-Phosphoribosylamine <=> 5'-Phosphoribosylglycinamide. ATP + 5-Phosphoribosylamine + Glycine <=> ADP + Orthophosphate + 5'-Phosphoribosylglycinamide (R04144, EC 6.3.4.13). Catalysed by phosphoribosylamine---glycine ligase: Sfum_2759.
  5'-Phosphoribosylglycinamide <=> 5'-Phosphoribosyl-N-formylglycinamide. 10-Formyltetrahydrofolate + 5'-Phosphoribosylglycinamide <=> Tetrahydrofolate + 5'-Phosphoribosyl-N-formylglycinamide (R04325, EC 2.1.2.2). Catalysed by phosphoribosylglycinamide formyltransferase 1: Sfum_0434, Sfum_1185.
  5'-Phosphoribosyl-N-formylglycinamide <=> 2-(Formamido)-N1-(5'-phosphoribosyl)acetamidine. ATP + 5'-Phosphoribosyl-N-formylglycinamide + L-Glutamine + H2O <=> ADP + Orthophosphate + 2-(Formamido)-N1-(5'-phosphoribosyl)acetamidine + L-Glutamate (R04463, EC 6.3.5.3). Catalysed by phosphoribosylformylglycinamidine synthase subunit PurQ / glutaminase: Sfum_0433; phosphoribosylformylglycinamidine synthase subunit PurSL: Sfum_0432.
  2-(Formamido)-N1-(5'-phosphoribosyl)acetamidine <=> Aminoimidazole ribotide. ATP + 2-(Formamido)-N1-(5'-phosphoribosyl)acetamidine <=> ADP + Orthophosphate + Aminoimidazole ribotide (R04208, EC 6.3.3.1). Catalysed by phosphoribosylformylglycinamidine cyclo-ligase: Sfum_3278.
  5-Carboxyamino-1-(5-phospho-D-ribosyl)imidazole <=> 1-(5-Phospho-D-ribosyl)-5-amino-4-imidazolecarboxylate (R07405, EC 5.4.99.18). Catalysed by 5-(carboxyamino)imidazole ribonucleotide mutase: Sfum_2758.
  1-(5-Phospho-D-ribosyl)-5-amino-4-imidazolecarboxylate <=> 1-(5'-Phosphoribosyl)-5-amino-4-(N-succinocarboxamide)-imidazole. ATP + 1-(5-Phospho-D-ribosyl)-5-amino-4-imidazolecarboxylate + L-Aspartate <=> ADP + Orthophosphate + 1-(5'-Phosphoribosyl)-5-amino-4-(N-succinocarboxamide)-imidazole (R04591, EC 6.3.2.6). Catalysed by phosphoribosylaminoimidazole-succinocarboxamide synthase: Sfum_1263.
  1-(5'-Phosphoribosyl)-5-amino-4-(N-succinocarboxamide)-imidazole <=> 1-(5'-Phosphoribosyl)-5-amino-4-imidazolecarboxamide. 1-(5'-Phosphoribosyl)-5-amino-4-(N-succinocarboxamide)-imidazole <=> Fumarate + 1-(5'-Phosphoribosyl)-5-amino-4-imidazolecarboxamide (R04559, EC 4.3.2.2). Catalysed by adenylosuccinate lyase: Sfum_0660.
  1-(5'-Phosphoribosyl)-5-amino-4-imidazolecarboxamide <=> 1-(5'-Phosphoribosyl)-5-formamido-4-imidazolecarboxamide. 10-Formyltetrahydrofolate + 1-(5'-Phosphoribosyl)-5-amino-4-imidazolecarboxamide <=> Tetrahydrofolate + 1-(5'-Phosphoribosyl)-5-formamido-4-imidazolecarboxamide (R04560, EC 2.1.2.3). Catalysed by phosphoribosylaminoimidazolecarboxamide formyltransferase / IMP cyclohydrolase: Sfum_3083.
  2-Octaprenyl-6-methoxy-1,4-benzoquinone <=> 2-Octaprenyl-3-methyl-6-methoxy-1,4-benzoquinone. 2-Octaprenyl-6-methoxy-1,4-benzoquinone + S-Adenosyl-L-methionine <=> 2-Octaprenyl-3-methyl-6-methoxy-1,4-benzoquinone + S-Adenosyl-L-homocysteine (R04990). Catalysed by demethylmenaquinone methyltransferase / 2-methoxy-6-polyprenyl-1,4-benzoquinol methylase: Sfum_3273.
  2-Octaprenyl-3-methyl-5-hydroxy-6-methoxy-1,4-benzoquinone <=> Ubiquinone-8. 2-Octaprenyl-3-methyl-5-hydroxy-6-methoxy-1,4-benzoquinone + S-Adenosyl-L-methionine <=> Ubiquinone-8 + S-Adenosyl-L-homocysteine (R05614, EC 2.1.1.64). Catalysed by 2-polyprenyl-6-hydroxyphenyl methylase / 3-demethylubiquinone-9 3-methyltransferase: Sfum_3425.
  Diplopterol <=> Squalene. Squalene + H2O <=> Diplopterol (R07323, EC 4.2.1.129). Catalysed by squalene-hopene/tetraprenyl-beta-curcumene cyclase: Sfum_1989, Sfum_2736.
  D-Fructose <=> D-Fructose 6-phosphate. ATP + D-Fructose <=> ADP + D-Fructose 6-phosphate (R00760, EC 2.7.1.4). Catalysed by fructokinase: Sfum_0489.
  Links UDP-glucose and UDP-6-sulfoquinovose. UDP-glucose + Sulfite <=> UDP-6-sulfoquinovose + H2O (R05775, EC 3.13.1.1). Catalysed by UDP-sulfoquinovose synthase: Sfum_2192.
  Enzyme N6-(dihydrolipoyl)lysine + NAD+ <=> Enzyme N6-(lipoyl)lysine + NADH + H+ (R07618, EC 1.8.1.4). Catalysed by dihydrolipoyl dehydrogenase: Sfum_2645, Sfum_3549.

## Other genes on the map
  Sfum_2063: pyruvate phosphate dikinase [K01006; EC 2.7.9.1]
  Sfum_2562: pyruvate phosphate dikinase [K01006; EC 2.7.9.1]
  Sfum_1370: phosphate:acyl-[acyl carrier protein] acyltransferase [K03621; EC 2.3.1.274]
  Sfum_0048: ornithine cyclodeaminase [K28013; EC 4.3.1.12]

## Modules complete in this genome
  Lysine biosynthesis, DAP aminotransferase pathway, aspartate => lysine (M00527)
  Valine/isoleucine biosynthesis, pyruvate => valine / 2-oxobutanoate => isoleucine (M00019)
  Cysteine biosynthesis, serine => cysteine (M00021)
  Shikimate pathway, phosphoenolpyruvate + erythrose-4P => chorismate (M00022)
  Tryptophan biosynthesis, chorismate => tryptophan (M00023)
  Pantothenate biosynthesis, valine/L-aspartate => pantothenate (M00119)
  Trehalose biosynthesis, D-glucose-1P => trehalose (M00565)
  Leucine biosynthesis, 2-oxoisovalerate => 2-oxoisocaproate (M00432)
  Heme biosynthesis, archaea, siroheme => heme (M00847)
  dTDP-L-Rha biosynthesis, Glc-1P => dTDP-L-Rha (M00793)
